iCN718 strain model 470.2675: Butanoate metabolism
Organism: Acinetobacter baumannii strain 470.2675
15 reactions and 40 genes.

1. Butanol synthase, EC 1.1.1, 1.1.1.-
   Butanal C4H8O + H+ + NADH ⇌ 1-Butanol + NAD+  (cytosol)
   Genes: ABAYE0043 or ABAYE0109 or ABAYE0479 or ABAYE1356 or ABAYE2589 or ABAYE2607 or ABAYE2613 or ABAYE2845 or ABAYE3187 or ABAYE3378

2. Aminobutyraldehyde dehydrogenase, EC 1.2.1.-, 1.2.1.19, 1.2.1.3
   4-Aminobutanal + H2O + NAD+ → 4-Aminobutanoate + 2 H+ + NADH  (cytosol)
   Genes: ABAYE1028 or ABAYE1460 or ABAYE2333 or ABAYE2837

3. 4-aminobutyrate transaminase, EC 2.6.1.19
   4-Aminobutanoate + 2-Oxoglutarate ⇌ L-Glutamate + Succinic semialdehyde  (cytosol)
   Genes: ABAYE0209

4. Succinate-semialdehyde dehydrogenase (NAD), EC 1.2.1.16, 1.2.1.24
   H2O + NAD+ + Succinic semialdehyde → 2 H+ + NADH + Succinate  (cytosol)
   Genes: gabD [ABAYE0210] or gabD [ABAYE2329] or gabD [ABAYE2958]

5. 3-oxoacid CoA-transferase (Succinyl-CoA: acetoacetate), EC 2.8.3.5
   Acetoacetate + Succinyl-CoA ⇌ Acetoacetyl-CoA + Succinate  (cytosol)
   Genes: ABAYE1913 and ABAYE1914

6. 3-hydroxyacyl-CoA dehydrogenase (acetoacetyl-CoA), EC 1.1.1.35
   Acetoacetyl-CoA + H+ + NADH ⇌ (S)-3-Hydroxybutanoyl-CoA + NAD+  (cytosol)
   Genes: ABAYE1411 or ABAYE2460 or ABAYE3470

7. 3-Hydroxybutanoyl-CoA:NADP+ oxidoreductase, EC 1.1.1.157, 1.1.1.35
   Acetoacetyl-CoA + H+ + NADPH ⇌ (S)-3-Hydroxybutanoyl-CoA + NADP+  (cytosol)
   Genes: ABAYE2306 or ABAYE2368

8. 3 hydroxyacyl CoA dehydratase  3 hydroxybutanoyl CoA
   (S)-3-Hydroxybutanoyl-CoA ⇌ (R)-3-Hydroxybutyryl-CoA  (cytosol)
   Genes: ABAYE0628 or ABAYE3470

9. Succinate-semialdehyde dehydrogenase (NADP), EC 1.2.1.16, 1.2.1.79
   H2O + NADP+ + Succinic semialdehyde → 2 H+ + NADPH + Succinate  (cytosol)
   Genes: gabD [ABAYE0210] or gabD [ABAYE2329] or gabD [ABAYE2958]

10. 3-HYDROXYBUTYRATE-DEHYDROGENASE-RXN, EC 1.1.1.30
   (R)-3-Hydroxybutanoate + NAD+ ⇌ Acetoacetate + H+ + NADH  (cytosol)
   Genes: ABAYE1909

11. R R  butanediol dehydrogenase, EC 1.1.1.4
   R R 2 3 Butanediol C4H10O2 + NAD+ ⇌ R Acetoin C4H8O2 + H+ + NADH  (cytosol)
   Genes: ABAYE1943

12. Acetoin dehydrogenase, EC 1.1.1.303
   R Acetoin C4H8O2 + NAD+ → Diacetyl C4H6O2 + H+ + NADH  (cytosol)
   Genes: ABAYE1944

13. Acetoin dehydrogenase
   R Acetoin C4H8O2 + NADP+ → Diacetyl C4H6O2 + H+ + NADPH  (cytosol)
   Genes: ABAYE1944

14. Malate decarboxylating oxidoreductase (decarboxylating), EC 1.1.1.83
   D-Malate + NAD+ → CO2 + NADH + Pyruvate  (cytosol)
   Genes: ABAYE2964

15. HMGL_2
   Hydroxymethylglutaryl CoA C27H39N7O20P3S → Acetoacetate + Acetyl-CoA + H+  (cytosol)
   Genes: ABAYE0482 or ABAYE0915 or ABAYE2065 or ABAYE2290 or ABAYE2304 or ABAYE2311 or ABAYE2369 or ABAYE2370 or ABAYE2852 or ABAYE3186 or ABAYE3470 or ABAYE3763 or ABAYE3764

Genes: ABAYE1411, ABAYE2460, ABAYE3470, ABAYE0043, ABAYE0109, ABAYE0479, ABAYE1356, ABAYE2589, ABAYE2607, ABAYE2613, ABAYE2845, ABAYE3187, ABAYE3378, gabD, ABAYE0209, ABAYE1028, ABAYE1460, ABAYE2333, ABAYE2837, ABAYE2306, ABAYE2368, ABAYE1909, ABAYE1943, ABAYE1944, ABAYE2964, ABAYE1913, ABAYE1914, ABAYE0628, ABAYE0482, ABAYE0915, ABAYE2065, ABAYE2290, ABAYE2304, ABAYE2311, ABAYE2369, ABAYE2370, ABAYE2852, ABAYE3186, ABAYE3763, ABAYE3764